Citric acid cycle in Haemophilus influenzae PittEE
Subsystem of AGORA2 Haemophilus influenzae PittEE, a genome-scale metabolic model of Haemophilus influenzae PittEE, version 2.01. It holds 14 reactions and 13 genes.
Reactions are grouped by the subsystem they have in other AGORA2 strains.

reaction | equation | compartment | EC | gene rule | PMID
Citrate Lyase | Citrate => Acetate + Oxaloacetate | cytoplasm | 4.1.3.6 | Haemophilus_influenzae_PittEE__.RAST.CDS.641 or Haemophilus_influenzae_PittEE__.RAST.CDS.642 or Haemophilus_influenzae_PittEE__.RAST.CDS.640 | -
Malate Dehydrogenase | L-malate + NAD+ <=> H+ + NADH + Oxaloacetate | cytoplasm | 1.1.1.299, 1.1.1.37 | Haemophilus_influenzae_PittEE__.RAST.CDS.1210 | -
phosphoenolpyruvate carboxykinase | ATP + Oxaloacetate => ADP + CO2 + Phosphoenolpyruvate | cytoplasm | 4.1.1.49 | - | -
succinate dehyrdogenase | FADH2 + Ubiquinone-8 <=> FAD + Ubiquinol-8 | cytoplasm | 1.3.99.1 | Haemophilus_influenzae_PittEE__.RAST.CDS.1590 and Haemophilus_influenzae_PittEE__.RAST.CDS.1591 | -
3-Carboxy-1-hydroxypropyl-ThPP:lipoamide | 3-Carboxy-1-hydroxypropyl-ThPP + lipoamide <=> S-Succinyldihydrolipoamide + Thiamine diphosphate | cytoplasm | 1.2.4.2 | Haemophilus_influenzae_PittEE__.RAST.CDS.753 | -
2-oxoglutarate dehydrogenase | 2-Oxoglutarate + H+ + Thiamine diphosphate => 3-Carboxy-1-hydroxypropyl-ThPP + CO2 | cytoplasm | 1.2.4.2 | Haemophilus_influenzae_PittEE__.RAST.CDS.753 | -
fumarate reductase | Fumarate + Menaquinol 8 => Menaquinone 8 + Succinate | cytoplasm | 1.3.99.1 | Haemophilus_influenzae_PittEE__.RAST.CDS.1590 or (Haemophilus_influenzae_PittEE__.RAST.CDS.1592 and unknown genes and Haemophilus_influenzae_PittEE__.RAST.CDS.1593 and unknown gene) or (Haemophilus_influenzae_PittEE__.RAST.CDS.1590 and Haemophilus_influenzae_PittEE__.RAST.CDS.1591) | -
succinate dehydrogenase | FAD + Succinate <=> FADH2 + Fumarate | cytoplasm | 1.3.5.2 | (unknown gene and Haemophilus_influenzae_PittEE__.RAST.CDS.1590 and Haemophilus_influenzae_PittEE__.RAST.CDS.1591) or Haemophilus_influenzae_PittEE__.RAST.CDS.1593 or Haemophilus_influenzae_PittEE__.RAST.CDS.1592 | -
fumarate reductase | 2-Demethylmenaquinol 8 + Fumarate => 2-Demethylmenaquinone 8 + Succinate | cytoplasm | 1.3.99.1 | Haemophilus_influenzae_PittEE__.RAST.CDS.1590 or (unknown gene and Haemophilus_influenzae_PittEE__.RAST.CDS.1592 and unknown genes and Haemophilus_influenzae_PittEE__.RAST.CDS.1593 and unknown gene) or (Haemophilus_influenzae_PittEE__.RAST.CDS.1591 and Haemophilus_influenzae_PittEE__.RAST.CDS.1590) | -
succinate dehydrogenase (irreversible) | Ubiquinone-8 + Succinate => Fumarate + Ubiquinol-8 | cytoplasm | 1.3.5.2 | Haemophilus_influenzae_PittEE__.RAST.CDS.1590 or (Haemophilus_influenzae_PittEE__.RAST.CDS.1593 and unknown gene and Haemophilus_influenzae_PittEE__.RAST.CDS.1592 and unknown genes or (Haemophilus_influenzae_PittEE__.RAST.CDS.1591 and Haemophilus_influenzae_PittEE__.RAST.CDS.1590) | -
fumarate reductase | Fumarate + Ubiquinol-8 => Ubiquinone-8 + Succinate | cytoplasm | 1.3.99.1 | - | -
succinyl-CoA synthetase (ADP-forming) | ATP + CoA + Succinate <=> ADP + phosphate + Succinyl-CoA | cytoplasm | 6.2.1.5 | Haemophilus_influenzae_PittEE__.RAST.CDS.1225 and Haemophilus_influenzae_PittEE__.RAST.CDS.1224 | -
succinyl-CoA:enzyme N6-(dihydrolipoyl)lysine S-succinyltransferase, irreversible | dihydrolipoamide + Succinyl-CoA => S-Succinyldihydrolipoamide + CoA | cytoplasm | - | Haemophilus_influenzae_PittEE__.RAST.CDS.754 | -
Fumarase | Fumarate + H2O <=> L-malate | cytoplasm | 4.2.1.2 | Haemophilus_influenzae_PittEE__.RAST.CDS.924 | -